Reactions with no subsystem in Acidobacterium capsulatum (strain ATCC 51196 / DSM 11244 / JCM 7670) (part 4 of 5)
Subsystem of Path2Models BMID000000141393, a genome-scale metabolic model of Acidobacterium capsulatum (strain ATCC 51196 / DSM 11244 / JCM 7670). It holds 717 reactions and 438 genes.

- H2O + cytidine ⇌ aldehydo-D-ribose + cytosine in the intracellular. MNXR5507_i (EC 3.2.2.-), no gene assigned.
- H2O + guanosine ⇌ aldehydo-D-ribose + guanine in the intracellular. MNXR24172_i (EC 3.2.2.1), no gene assigned.
- H2O + adenosine ⇌ adenine + aldehydo-D-ribose in the intracellular. MNXR20082_i (EC 3.2.2.7), no gene assigned.
- beta-D-ribose ⇌ aldehydo-D-ribose in the intracellular. MNXR24255_i, no gene assigned.
- 5'-chloro-5'-deoxyadenosine + phosphate ⇌ 5-chloro-5-deoxyribose 1-phosphate + adenine in the intracellular. MNXR21667_i (EC 2.4.2.1), encoded by MetaCyc_GKF4_1686_MONOMER.
- 5'-deoxy-5'-fluoroadenosine + phosphate ⇌ 5-fluoro-5-deoxy-D-ribose-1-phosphate + adenine in the intracellular. MNXR21687_i (EC 2.4.2.1), encoded by MetaCyc_GKF4_1686_MONOMER.
- 5-fluoro-5-deoxy-D-ribose-1-phosphate ⇌ 5-fluoro-5-deoxy-d-ribulose-1-phosphate in the intracellular. MNXR21688_i (EC 5.3.1.-), encoded by MetaCyc_GKF4_307_MONOMER.
- fluoroacetaldehyde + glycerone phosphate ⇌ 5-fluoro-5-deoxy-d-ribulose-1-phosphate in the intracellular. MNXR21689_i, no gene assigned.
- 2 H(+) + an epoxyqueuosine34 in tRNA + adenine + L-methionine zwitterion ⇌ a 7-aminomethyl-7-deazaguanosine34 in tRNA + S-adenosyl-L-methionine in the intracellular. MNXR24120_i (EC 2.4.99.17), encoded by MetaCyc_GKF4_1704_MONOMER.
- 7-ammoniomethyl-7-deazaguanine + a guanine34 in tRNA ⇌ a 7-aminomethyl-7-deazaguanosine34 in tRNA + guanine in the intracellular. MNXR63854_i (EC 2.4.2.29), encoded by MetaCyc_GKF4_2109_MONOMER.
- H(+) + queuine + a guanine34 in tRNA ⇌ guanine + queuosine at position 34 of a tRNA in the intracellular. MNXR62085_i (EC 2.4.2.29), encoded by MetaCyc_GKF4_2109_MONOMER.
- an epoxyqueuosine34 in tRNA ⇌ queuosine at position 34 of a tRNA in the intracellular. MNXR49556_i, encoded by MetaCyc_GKF4_3062_MONOMER.
- H(+) + S-adenosyl-L-homocysteine + N1-methylguanine9 in tRNA ⇌ guanine9 in tRNA + S-adenosyl-L-methionine in the intracellular. MNXR57541_i (EC 2.1.1.221), encoded by MetaCyc_GKF4_2753_MONOMER.
- H(+) + S-adenosyl-L-homocysteine + a phospholipid cyclopropane fatty acid ⇌ a phospholipid olefinic fatty acid + S-adenosyl-L-methionine in the intracellular. S-Adenosyl-L-methionine:unsaturated-phospholipid methyltransferase (cyclizing) (EC 2.1.1.79), encoded by MetaCyc_GKF4_478_MONOMER.
- H(+) + S-adenosyl-L-homocysteine + N1-methylguanine37 in tRNA ⇌ guanine37 in tRNA + S-adenosyl-L-methionine in the intracellular. MNXR57540_i (EC 2.1.1.228), encoded by MetaCyc_GKF4_2753_MONOMER.
- S-adenosyl-L-homocysteine + a protein c-terminal s-farnesyl-l-cysteine methyl ester ⇌ S-adenosyl-L-methionine + a protein c-terminal S-farnesyl-L-cysteine in the intracellular. MNXR19339_i (EC 2.1.1.100), encoded by MetaCyc_GKF4_671_MONOMER.
- H(+) + S-adenosyl-L-homocysteine + ubiquinol-8 ⇌ S-adenosyl-L-methionine + 3-demethylubiquinol-8 in the intracellular. MNXR1632_i (EC 2.1.1.64), encoded by MetaCyc_GKF4_1906_MONOMER.
- H(+) + S-adenosyl-L-homocysteine + tacrolimus (anhydrous) ⇌ 31-O-desmethylFK-506 + S-adenosyl-L-methionine in the intracellular. MNXR63742_i, encoded by MetaCyc_GKF4_100_MONOMER.
- S-adenosyl-L-homocysteine + precorrin-2(7-) ⇌ S-adenosyl-L-methionine + precorrin-1(8-) in the intracellular. MNXR6043_i (EC 2.1.1.107), encoded by MetaCyc_GKF4_3286_MONOMER.
- H(+) + S-adenosyl-L-homocysteine + precorrin-1(8-) ⇌ S-adenosyl-L-methionine + uroporphyrinogen III(8-) in the intracellular. S-adenosyl-L-methionine:uroporphyrinogen-III C-methyltransferase (EC 2.1.1.107), encoded by MetaCyc_GKF4_3286_MONOMER.
- H(+) + 2 S-adenosyl-L-homocysteine + precorrin-2(7-) ⇌ 2 S-adenosyl-L-methionine + uroporphyrinogen III(8-) in the intracellular. MNXR5286_i (EC 2.1.1.107), encoded by MetaCyc_GKF4_3286_MONOMER.
- S-adenosyl-L-homocysteine + a methylated ribosomal protein L11 ⇌ S-adenosyl-L-methionine + a non-methylated ribosomal protein L11 in the intracellular. MNXR24277_i, encoded by MetaCyc_GKF4_2599_MONOMER.
- 5'-deoxy-5'-fluoroadenosine + L-methionine zwitterion ⇌ S-adenosyl-L-methionine + fluoride in the intracellular. S-adenosyl-L-methionine:fluoride adenosyltransferase (EC 2.5.1.63), no gene assigned.
- S-adenosyl-L-homocysteine + a methylated methyl acceptor ⇌ S-adenosyl-L-methionine + a demethylated methyl acceptor in the intracellular. MNXR49698_i (EC 2.1.1.-), no gene assigned.
- uracil + an AP(apurinic or apyrimidinic) site created by glycosylic bond cleavage ⇌ a DNA with uracil in the intracellular. MNXR24137_i (EC 3.2.2.27), encoded by MetaCyc_GKF4_602_MONOMER or MetaCyc_GKF4_777_MONOMER.
- H2O + a [protein]-L-arginine ⇌ NH4(+) + a [protein]-L-citrulline in the intracellular. MNXR49349_i (EC 3.5.3.15), encoded by MetaCyc_GKF4_1711_MONOMER.
- 2 Fe(2+) + 2 dioxygen ⇌ 2 Fe(3+) + 2 superoxide in the intracellular. MNXR22215_i, no gene assigned.
- H(+) + Fe(2+) + hydrogen peroxide ⇌ Fe(3+) + H2O + hydroxyl in the intracellular. MNXR62621_i, no gene assigned.
- H(+) + 8-oxo-dGTP ⇌ dGTP(3-) + hydroxyl in the intracellular. MNXR62372_i, no gene assigned.
- H(+) + 8-oxo-GTP ⇌ GTP + hydroxyl in the intracellular. MNXR62371_i, no gene assigned.
- H(+) + ascorbate + L-dehydroascorbate ⇌ 2 Ascorbate radical in the intracellular. MNXR57496_i (EC 1.11.1.11), no gene assigned.
- 2 H2O + 2 Ascorbate radical ⇌ 2 H(+) + 2 ascorbate + hydrogen peroxide in the intracellular. MNXR56782_i (EC 1.11.1.11), no gene assigned.
- H(+) + 2 ascorbate + hydrogen peroxide ⇌ ascorbate + 2 H2O + L-dehydroascorbate in the intracellular. MNXR22154_i (EC 1.11.1.11), no gene assigned.
- H(+) + H2O + L-dehydroascorbate ⇌ dehydroascorbate (bicyclic form) in the intracellular. MNXR22392_i, no gene assigned.
- H(+) + 2,3-diketogulonate ⇌ dehydroascorbate (bicyclic form) in the intracellular. MNXR22391_i, no gene assigned.
- 3 H(+) + L-threonate + oxalate(2-) ⇌ hydrogen peroxide + dehydroascorbate (bicyclic form) in the intracellular. MNXR22393_i, no gene assigned.
- 3 H(+) + cyclic-2,3-O-oxalyl-L-threonate ⇌ dehydroascorbate (bicyclic form) in the intracellular. MNXR22397_i, no gene assigned.
- 2-iminoacetate + C15815 + L-tyrosine zwitterion ⇌ 4-methyl-5-(2-phosphonatooxyethyl)thiazole(2-) in the intracellular. R07465, encoded by ACP_0534.
- 4-methyl-5-(2-phosphonatooxyethyl)thiazole(2-) ⇌ C15815 + 1-deoxy-D-xylulose 5-phosphate(2-) + L-tyrosine zwitterion in the intracellular. R07464, encoded by ACP_0534.
- L-phenylalanine + 10-formyltetrahydrofolate(2-) + dioxygen ⇌ L-tyrosine zwitterion + 10-formyltetrahydrofolate-4a-carbinolamine: C20H21N7O8 in the intracellular. RXN-13907, encoded by MetaCyc_GKF4_3265_MONOMER.
- 5,6,7,8-tetrahydrobiopterin + dioxygen + L-phenylalanine ⇌ 4a-hydroxytetrahydrobiopterin + L-tyrosine zwitterion in the intracellular. L-phenylalanine,tetrahydrobiopterin:oxygen oxidoreductase(4-hydroxylating) (EC 1.14.16.1), encoded by MetaCyc_GKF4_3265_MONOMER.
- 10-formyltetrahydrofolate-4a-carbinolamine: C20H21N7O8 ⇌ q-10-formyldihydrofolate: C20H19N7O7 + H2O in the intracellular. RXN-13908, encoded by MetaCyc_GKF4_1030_MONOMER.
- H(+) + H2O + glycolaldehyde + flavin mononucleotide + HSO(3)(-) ⇌ 2-hydroxyethane-1-sulfonate + FMNH2 + dioxygen in the intracellular. MNXR55404_i (EC 1.14.14.5), encoded by MetaCyc_GKF4_2017_MONOMER.
- H(+) + butanal + H2O + flavin mononucleotide + HSO(3)(-) ⇌ FMNH2 + dioxygen + butane-1-sulfonate in the intracellular. MNXR55407_i (EC 1.14.14.5), no gene assigned.
- (5-hydroxyindol-3-yl)acetaldehyde + L-cysteine zwitterion ⇌ 5-hydroxyindole thiazolidine carboxylate + H2O in the intracellular. MNXR21031_i, no gene assigned.
- H(+) + HSO(3)(-) ⇌ HSO(3)(-) in the intracellular. MNXR23192_i, no gene assigned.
- thioredoxin + a protein-L-methionine-(S)-S-oxide ⇌ thioredoxin disulfide + H2O + L-methionine zwitterion in the intracellular. MNXR63596_i (EC 1.8.4.11), encoded by MetaCyc_GKF4_2374_MONOMER.
- H2O + a protein with N-terminal methionine ⇌ L-methionine zwitterion + a peptide in the intracellular. MNXR61744_i (EC 3.4.11.18), encoded by MetaCyc_GKF4_1398_MONOMER.
- thioredoxin + a protein-L-methionine-(R)-S-oxide ⇌ thioredoxin disulfide + H2O + L-methionine zwitterion in the intracellular. MNXR61474_i (EC 1.8.4.12), encoded by MetaCyc_GKF4_1770_MONOMER.
- thioredoxin + L-methionine (R)-S-oxide zwitterion ⇌ thioredoxin disulfide + H2O + L-methionine zwitterion in the intracellular. L-methionine:thioredoxin-disulfide S-oxidoreductase [L-methionine (R)-S-oxide-forming] (EC 1.8.4.14), encoded by MetaCyc_GKF4_1770_MONOMER.
- H(+) + 2 L-methionine zwitterion ⇌ S-methyl-L-methionine zwitterion + homocysteine zwitterion in the intracellular. MNXR2930_i (EC 2.1.1.10), encoded by MetaCyc_GKF4_982_MONOMER or MetaCyc_GKF4_1361_MONOMER.
- thioredoxin ⇌ thioredoxin disulfide + 2 e(-) in the intracellular. MNXR64198_i, no gene assigned.
- thioredoxin + ribonucleoside diphosphate ⇌ thioredoxin disulfide + H2O + 2'-deoxyribonucleoside diphosphate in the intracellular. 2'-Deoxyribonucleoside diphosphate:oxidized-thioredoxin 2'-oxidoreductase (EC 1.17.4.1), encoded by MetaCyc_GKF4_1553_MONOMER or MetaCyc_GKF4_2065_MONOMER or MetaCyc_GKF4_2066_MONOMER.
- protein polypeptide chain ⇌ a peptide in the intracellular. MNXR61742_i (EC 3.4.11.15, 3.4.11.20, 3.4.11.21, 3.4.11.3, 3.4.11.6, 3.4.18.1, 3.4.21.-, 3.4.21.1, 3.4.21.10, 3.4.21.100, 3.4.21.102, 3.4.21.103, 3.4.21.106, 3.4.21.107, 3.4.21.108, 3.4.21.109, 3.4.21.112, 3.4.21.117, 3.4.21.118, 3.4.21.12, 3.4.21.19, 3.4.21.2, 3.4.21.20, 3.4.21.25, 3.4.21.26, 3.4.21.3, 3.4.21.34, 3.4.21.35, 3.4.21.36, 3.4.21.37, 3.4.21.39, 3.4.21.4, 3.4.21.48, 3.4.21.49, 3.4.21.50, 3.4.21.53, 3.4.21.57, 3.4.21.59, 3.4.21.61, 3.4.21.62, 3.4.21.63, 3.4.21.64, 3.4.21.65, 3.4.21.66, 3.4.21.67, 3.4.21.70, 3.4.21.71, 3.4.21.76, 3.4.21.78, 3.4.21.79, 3.4.21.80, 3.4.21.81, 3.4.21.82, 3.4.21.90, 3.4.21.91, 3.4.21.92, 3.4.21.93, 3.4.21.94, 3.4.21.96, 3.4.21.97, 3.4.21.99, 3.4.22.1, 3.4.22.10, 3.4.22.15, 3.4.22.16, 3.4.22.2, 3.4.22.25, 3.4.22.27, 3.4.22.3, 3.4.22.30, 3.4.22.31, 3.4.22.32, 3.4.22.33, 3.4.22.34, 3.4.22.35, 3.4.22.37, 3.4.22.38, 3.4.22.39, 3.4.22.41, 3.4.22.42, 3.4.22.43, 3.4.22.44, 3.4.22.46, 3.4.22.47, 3.4.22.48, 3.4.22.50, 3.4.22.51, 3.4.22.52, 3.4.22.6, 3.4.22.67, 3.4.22.7, 3.4.22.8, 3.4.23.1, 3.4.23.12, 3.4.23.16, 3.4.23.18, 3.4.23.19, 3.4.23.2, 3.4.23.20, 3.4.23.21, 3.4.23.22, 3.4.23.23, 3.4.23.24, 3.4.23.25, 3.4.23.26, 3.4.23.28, 3.4.23.29, 3.4.23.3, 3.4.23.30, 3.4.23.31, 3.4.23.32, 3.4.23.34, 3.4.23.40, 3.4.23.41, 3.4.23.42, 3.4.23.44, 3.4.23.47, 3.4.23.49, 3.4.23.5, 3.4.24.1, 3.4.24.11, 3.4.24.12, 3.4.24.15, 3.4.24.17, 3.4.24.18, 3.4.24.20, 3.4.24.21, 3.4.24.22, 3.4.24.23, 3.4.24.24, 3.4.24.25, 3.4.24.26, 3.4.24.27, 3.4.24.28, 3.4.24.29, 3.4.24.30, 3.4.24.31, 3.4.24.33, 3.4.24.34, 3.4.24.35, 3.4.24.36, 3.4.24.37, 3.4.24.38, 3.4.24.39, 3.4.24.40, 3.4.24.41, 3.4.24.42, 3.4.24.43, 3.4.24.44, 3.4.24.45, 3.4.24.46, 3.4.24.47, 3.4.24.48, 3.4.24.49, 3.4.24.50, 3.4.24.51, 3.4.24.52, 3.4.24.53, 3.4.24.54, 3.4.24.6, 3.4.24.60, 3.4.24.61, 3.4.24.62, 3.4.24.63, 3.4.24.65, 3.4.24.66, 3.4.24.67, 3.4.24.69, 3.4.24.72, 3.4.24.73, 3.4.24.74, 3.4.24.78, 3.4.24.81, 3.4.24.83, 3.4.24.85, 3.4.25.1, 5.3.4.1), encoded by MetaCyc_GKF4_1216_MONOMER or MetaCyc_GKF4_1264_MONOMER or MetaCyc_GKF4_3380_MONOMER or MetaCyc_GKF4_599_MONOMER or MetaCyc_GKF4_3378_MONOMER or MetaCyc_GKF4_1600_MONOMER or MetaCyc_GKF4_3464_MONOMER or MetaCyc_GKF4_267_MONOMER or MetaCyc_GKF4_2605_MONOMER or MetaCyc_GKF4_3240_MONOMER or MetaCyc_GKF4_3292_MONOMER.
- H2O + protein polypeptide chain ⇌ a peptide in the intracellular. MNXR61807_i (EC 3.4.24.-, 3.4.24.55, 3.4.24.76, 3.4.24.77), encoded by MetaCyc_GKF4_1264_MONOMER.
- oligopeptide ⇌ a peptide in the intracellular. MNXR61783_i (EC 3.4.21.83, 3.4.24.16, 3.4.24.70), encoded by MetaCyc_GKF4_1264_MONOMER.
- H2O + a peptide ⇌ an L-amino acid + a peptide in the intracellular. MNXR61739_i (EC 3.4.11.1, 3.4.11.14, 3.4.11.16, 3.4.11.9, 3.4.16.5, 3.4.17.1, 3.4.17.18, 3.4.17.19), encoded by MetaCyc_GKF4_2904_MONOMER.
- H2O + An alpha-amino acid ester ⇌ an L-amino acid + a primary alcohol in the intracellular. alpha-Amino-acid-ester aminoacylhydrolase (EC 3.1.1.43), encoded by MetaCyc_GKF4_2770_MONOMER.
- H2O + peptidoglycan ⇌ N-acetylmuramate + a peptide in the intracellular. MNXR61806_i (EC 3.4.24.32, 3.5.1.28), encoded by MetaCyc_GKF4_1921_MONOMER.
- H2O + a peptide with a leader sequence ⇌ a leader sequence + a peptide in the intracellular. MNXR61786_i (EC 3.4.21.89), encoded by MetaCyc_GKF4_154_MONOMER or MetaCyc_GKF4_1995_MONOMER or MetaCyc_GKF4_1996_MONOMER.
- a cleaved type IV prepillin + a peptide ⇌ a type IV prepillin in the intracellular. MNXR61801_i (EC 3.4.23.43), encoded by MetaCyc_GKF4_167_MONOMER.
- polypeptide ⇌ a peptide in the intracellular. MNXR61808_i (EC 3.4.24.56), encoded by MetaCyc_GKF4_56_MONOMER or MetaCyc_GKF4_474_MONOMER.
- H2O + polypeptide ⇌ a peptide + dipeptide in the intracellular. MNXR61757_i (EC 3.4.14.5), encoded by MetaCyc_GKF4_2596_MONOMER.
- H2O + a trans-2-enoyl-CoA ⇌ a (3R)-3-hydroxyacyl-CoA in the intracellular. MNXR22911_i (EC 4.2.1.119), encoded by MetaCyc_GKF4_1626_MONOMER.
- a cis-2-enoyl-CoA + H2O ⇌ a (3R)-3-hydroxyacyl-CoA in the intracellular. MNXR22956_i (EC 4.2.1.17), encoded by MetaCyc_GKF4_1626_MONOMER.
- a cis-3-enoyl-CoA ⇌ a trans-2-enoyl-CoA in the intracellular. MNXR20332_i (EC 5.3.3.8), no gene assigned.
- CoA + 3-oxo-fatty acyl-CoA(4-) ⇌ acetyl-CoA(4-) + a 2,3,4-saturated fatty acyl CoA in the intracellular. MNXR61995_i (EC 2.3.1.16), encoded by MetaCyc_GKF4_2766_MONOMER.
- H2O + 3-[(3aS,4S,5R,7aS)-5-hydroxy-7a-methyl-1-oxo-octahydro-1H-inden-4-yl]-3-oxopropanoyl-CoA ⇌ H(+) + 3-[(3aS,4S,5R,7aS)-5-hydroxy-7a-methyl-1-oxo-octahydro-1H-indene-4-carboxylate + acetyl-CoA(4-) in the intracellular. MNXR22346_i (EC 3.1.2.-), no gene assigned.
- 3-oxo monocarboxylic acid + succinyl-CoA ⇌ 3-oxo-fatty acyl-CoA(4-) + succinate(2-) in the intracellular. MNXR61630_i (EC 2.8.3.5), encoded by MetaCyc_GKF4_909_MONOMER or MetaCyc_GKF4_911_MONOMER.
- H(+) + CoA + succinate(2-) + GTP ⇌ GDP(2-) + phosphate + succinyl-CoA in the intracellular. MNXR64188_i (EC 6.2.1.4), encoded by MetaCyc_GKF4_2561_MONOMER.
- (R)-methylmalonyl-CoA ⇌ succinyl-CoA in the intracellular. MNXR62033_i (EC 5.4.99.2), encoded by MetaCyc_GKF4_319_MONOMER or MetaCyc_GKF4_1859_MONOMER.
- ADP + phosphate + succinyl-CoA ⇌ CoA + succinate(2-) + ATP in the intracellular. MNXR64187_i (EC 6.2.1.5), encoded by MetaCyc_GKF4_2561_MONOMER or MetaCyc_GKF4_2563_MONOMER.
- H(+) + guanosine 3',5'-bis(diphosphate) + AMP ⇌ ATP + GDP(2-) in the intracellular. MNXR55552_i (EC 2.7.6.5), encoded by MetaCyc_GKF4_2834_MONOMER.
- H(+) + CoA + itaconate(2-) + GTP ⇌ itaconyl-CoA(5-) + GDP(2-) + phosphate in the intracellular. Itaconate:CoA ligase (GDP-forming) (EC 6.2.1.4), encoded by MetaCyc_GKF4_2561_MONOMER.
- H2O + dGDP + an oxidized NrdH glutaredoxin-like protein ⇌ GDP(2-) + a reduced NrdH glutaredoxin-like protein in the intracellular. MNXR63988_i (EC 1.17.4.-), no gene assigned.
- H2O + dADP + an oxidized NrdH glutaredoxin-like protein ⇌ ADP + a reduced NrdH glutaredoxin-like protein in the intracellular. MNXR63987_i (EC 1.17.4.-), no gene assigned.
- pyruvate + 2-Hydroxyethyl-ThPP ⇌ H(+) + 2-acetyllactate + Thiamine diphosphate in the intracellular. 2-Acetolactate pyruvate-lyase (carboxylating) (EC 2.2.1.6), encoded by ACP_0577 or ACP_3465 or ACP_3466.
- 2 a biotinylated [BCCP monomer] ⇌ a biotinylated [BCCP dimer] in the intracellular. MNXR22800_i, no gene assigned.
- pyruvate + hydroxylamine ⇌ H2O + pyruvate oxime in the intracellular. MNXR22557_i, no gene assigned.
- H(+) + UDP + 2-(alpha-D-galactosyl)-sn-glycerol 3-phosphate(2-) ⇌ sn-glycerol 3-phosphate(2-) + UDP-alpha-D-galactose in the intracellular. UDP-galactose:sn-glycerol-3-phosphate 2-alpha-D-galactosyltransferase (EC 2.4.1.137), encoded by MetaCyc_GKF4_726_MONOMER.
- hexadecanedioyl-CoA: C37H60N7O19P3S + sn-glycerol 3-phosphate(2-) ⇌ CoA + 1-C16:0-DCA-2-LPA: C19H35O9P in the intracellular. RXN-13805, encoded by MetaCyc_GKF4_1885_MONOMER.
- sn-glycerol 1-phosphate(2-) + a diacylglycerol prolipoprotein ⇌ a prolipoprotein + sn-glycerol 3-phosphate(2-) in the intracellular. MNXR63856_i, encoded by MetaCyc_GKF4_159_MONOMER or MetaCyc_GKF4_1799_MONOMER.
- a prolipoprotein + H2O ⇌ a cleaved lipoprotein signal peptide + lipoprotein in the intracellular. MNXR61799_i (EC 3.4.23.36), encoded by MetaCyc_GKF4_482_MONOMER.
- (6R)-5,10-methylenetetrahydrofolate + H2O ⇌ formaldehyde + (6S)-5,6,7,8-tetrahydrofolate in the intracellular. R09093, no gene assigned.
- 2 H2O + formaldehyde ⇌ methanol + hydrogen peroxide in the intracellular. methanol:hydrogen-peroxide oxidoreductase (EC 1.11.1.21, 1.11.1.6, 1.11.1.7), encoded by ACP_1705 or ACP_0213.
- H2O + a pectin ⇌ methanol + a pectate in the intracellular. MNXR37225_i (EC 3.1.1.11), encoded by MetaCyc_GKF4_2626_MONOMER or MetaCyc_GKF4_2641_MONOMER.
- methanol + a homogalacturonan ⇌ methylesterified 1,4-α-D-galacturonosyl + H2O in the intracellular. MNXR22497_i (EC 3.1.1.11), encoded by MetaCyc_GKF4_2626_MONOMER or MetaCyc_GKF4_2641_MONOMER.
- (6S)-5,6,7,8-tetrahydrofolate + N-formylmethionyl-tRNA(fMet) ⇌ 10-formyltetrahydrofolate(2-) + L-methionyl-tRNA(fMet) in the intracellular. MNXR62026_i (EC 2.1.2.9), encoded by MetaCyc_GKF4_3074_MONOMER.
- keto-D-fructuronate ⇌ D-glucuronate in the intracellular. MNXR61965_i (EC 5.3.1.12), encoded by MetaCyc_GKF4_2634_MONOMER.
- A + N-acetyl-α-D-glucosamine ⇌ H2O + N-acetyl-alpha-D-glucosaminide in the intracellular. MNXR61711_i (EC 3.2.1.50), encoded by MetaCyc_GKF4_3444_MONOMER.
- A + alpha-D-galactose ⇌ H2O + alpha-D-galactoside in the intracellular. MNXR62547_i (EC 3.2.1.22), encoded by MetaCyc_GKF4_66_MONOMER or MetaCyc_GKF4_1550_MONOMER or MetaCyc_GKF4_49_MONOMER.
- isocitrate(3-) ⇌ citrate in the intracellular. citrate hydroxymutase (EC 4.2.1.3), encoded by ACP_2022.
- (2S)-2-isopropylmalate(2-) ⇌ (2R,3S)-3-isopropylmalate(2-) in the intracellular. 3-isopropylmalate dehydratase (EC 4.2.1.33), encoded by ACP_3469 or ACP_3468 or MetaCyc_GKF4_3415_MONOMER or MetaCyc_GKF4_3416_MONOMER.
- H2O + phenoxy radical VI ⇌ phenoxy radical VIII + hydrogen peroxide in the intracellular. MNXR21219_i (EC 1.11.2.-), encoded by MetaCyc_GKF4_430_MONOMER or MetaCyc_GKF4_431_MONOMER.
- H2O + phenoxy radical VI ⇌ 2 H(+) + phenoxy radical VII + hydrogen peroxide in the intracellular. MNXR21218_i (EC 1.11.2.-), encoded by MetaCyc_GKF4_430_MONOMER or MetaCyc_GKF4_431_MONOMER.
- (6R)-5,10-methenyltetrahydrofolate + ADP + phosphate ⇌ (6S)-5-formyltetrahydrofolate(2-) + ATP in the intracellular. MNXR2316_i (EC 6.3.3.2), no gene assigned.
- H2O + 3-trans,5-cis-tetradecadienoyl-CoA ⇌ H(+) + CoA + 3-trans,5-cis-tetradecadienoate in the intracellular. MNXR63918_i (EC 3.1.2.-), no gene assigned.
- 3-trans,5-cis-tetradecadienoyl-CoA ⇌ 2-trans,5-cis-tetradecadienoyl-CoA in the intracellular. MNXR63919_i, no gene assigned.
- H2O + 2-trans,5-cis-tetradecadienoyl-CoA ⇌ 3-hydroxy-5-cis-tetradecenoyl-CoA in the intracellular. MNXR24269_i, encoded by MetaCyc_GKF4_1626_MONOMER.
- H2O + XLXG xyloglucan oligosaccharide ⇌ beta-D-galactose + XXXG xyloglucan oligosaccharide in the intracellular. MNXR22117_i (EC 3.2.1.23), encoded by MetaCyc_GKF4_72_MONOMER or MetaCyc_GKF4_846_MONOMER or MetaCyc_GKF4_891_MONOMER or MetaCyc_GKF4_1215_MONOMER or MetaCyc_GKF4_1317_MONOMER.
- beta-D-galactose ⇌ alpha-D-galactose in the intracellular. MNXR8754_i (EC 5.1.3.3, 5.1.3.-), encoded by MetaCyc_GKF4_778_MONOMER or MetaCyc_GKF4_1100_MONOMER or MetaCyc_GKF4_2742_MONOMER.
- H(+) + alpha-D-galactose 1-phosphate(2-) + ADP ⇌ ATP + alpha-D-galactose in the intracellular. MNXR20373_i (EC 2.7.1.6), encoded by MetaCyc_GKF4_2246_MONOMER.
- H2O + raffinose ⇌ sucrose + alpha-D-galactose in the intracellular. MNXR6513_i (EC 3.2.1.-, 3.2.1.22), encoded by MetaCyc_GKF4_66_MONOMER.
- stachyose + H2O ⇌ alpha-D-galactose + raffinose in the intracellular. MNXR21524_i (EC 3.2.1.22), encoded by MetaCyc_GKF4_66_MONOMER or MetaCyc_GKF4_1550_MONOMER or MetaCyc_GKF4_49_MONOMER.
- H2O + beta-melibiose ⇌ beta-D-glucose + alpha-D-galactose in the intracellular. MNXR20123_i (EC 3.2.1.22), encoded by MetaCyc_GKF4_66_MONOMER or MetaCyc_GKF4_1550_MONOMER or MetaCyc_GKF4_49_MONOMER.
- H2O + a debranched limit dextrin ⇌ beta-D-glucose in the intracellular. MNXR23576_i (EC 3.2.1.3), encoded by MetaCyc_GKF4_2227_MONOMER.
- H2O + glycogen ⇌ beta-D-glucose + glycogen in the intracellular. MNXR19760_i (EC 3.2.1.3), encoded by MetaCyc_GKF4_2227_MONOMER.
- H2O + 3'-ketolactose ⇌ beta-D-glucose + 3-keto-beta-D-galactose in the intracellular. 3-Ketolactose galactohydrolase (EC 3.2.1.23), encoded by MetaCyc_GKF4_72_MONOMER or MetaCyc_GKF4_846_MONOMER or MetaCyc_GKF4_891_MONOMER or MetaCyc_GKF4_1215_MONOMER or MetaCyc_GKF4_1317_MONOMER.
- beta-D-glucose + a debranched limit dextrin ⇌ a limit dextrin with short branches + H2O in the intracellular. MNXR19762_i (EC 3.2.1.33), no gene assigned.
- limit dextrin ⇌ a limit dextrin with short branches in the intracellular. MNXR63669_i (EC 2.4.1.25), encoded by MetaCyc_GKF4_1040_MONOMER.
- beta-D-glucose + a 1,4-β-D-glucan ⇌ a 1,4-β-D-glucan in the intracellular. MNXR19791_i (EC 3.2.1.74), encoded by MetaCyc_GKF4_2063_MONOMER.
- H2O + linustatin ⇌ beta-D-glucose + linamarin in the intracellular. MNXR63103_i (EC 3.2.1.21), encoded by MetaCyc_GKF4_2063_MONOMER or MetaCyc_GKF4_2902_MONOMER.
- H2O + (R)-4-hydroxymandelonitrile beta-D-glucoside ⇌ beta-D-glucose + hydrogen cyanide + 4-hydroxybenzaldehyde in the intracellular. MNXR63102_i (EC 3.2.1.21), encoded by MetaCyc_GKF4_2063_MONOMER or MetaCyc_GKF4_2902_MONOMER.
- beta-D-glucose + alpha-D-glucose ⇌ alpha,alpha-trehalose + H2O in the intracellular. MNXR13851_i (EC 3.2.1.28), encoded by MetaCyc_GKF4_2459_MONOMER.
- alpha,alpha-trehalose ⇌ beta-maltose in the intracellular. MNXR36980_i (EC 5.4.99.16), encoded by MetaCyc_GKF4_825_MONOMER.
- starch + H2O ⇌ glucose + beta-maltose in the intracellular. MNXR61672_i (EC 3.2.1.1), encoded by MetaCyc_GKF4_826_MONOMER or MetaCyc_GKF4_2463_MONOMER or MetaCyc_GKF4_2468_MONOMER.
- starch + H2O ⇌ D-glucopyranose + linear maltodextrin + beta-maltose in the intracellular. MNXR62565_i (EC 3.2.1.-), encoded by MetaCyc_GKF4_826_MONOMER or MetaCyc_GKF4_2463_MONOMER or MetaCyc_GKF4_2468_MONOMER.
- H2O + glycogen ⇌ linear maltodextrin in the intracellular. MNXR63227_i (EC 3.2.1.68), encoded by MetaCyc_GKF4_694_MONOMER.
- linear maltodextrin + phosphate ⇌ linear maltodextrin + alpha-D-glucose 1-phosphate(2-) in the intracellular. 1,4-alpha-D-Glucan:orthophosphate alpha-D-glucosyltransferase (EC 2.4.1.1), encoded by MetaCyc_GKF4_2245_MONOMER.
- linear maltodextrin + alpha-D-glucose ⇌ linear maltodextrin + beta-maltose in the intracellular. MNXR62566_i (EC 2.4.1.25), encoded by MetaCyc_GKF4_1040_MONOMER.
- alpha,alpha-trehalose + linear maltodextrin ⇌ a maltooligosyl-trehalose in the intracellular. MNXR61690_i (EC 3.2.1.141), encoded by MetaCyc_GKF4_826_MONOMER or MetaCyc_GKF4_2463_MONOMER or MetaCyc_GKF4_2468_MONOMER or MetaCyc_GKF4_2669_MONOMER.
- linear maltodextrin ⇌ a maltooligosyl-trehalose in the intracellular. MNXR61837_i (EC 5.4.99.15), encoded by MetaCyc_GKF4_2668_MONOMER.
- H2O + alpha-maltotriose ⇌ beta-maltose + alpha-D-glucose in the intracellular. MNXR39720_i (EC 3.2.1.20), encoded by MetaCyc_GKF4_2359_MONOMER.
- beta-D-glucose + alpha-maltotetraose ⇌ alpha-maltotriose + beta-maltose in the intracellular. MNXR39730_i (EC 2.4.1.25), encoded by MetaCyc_GKF4_1040_MONOMER.
- alpha-maltotriose + alpha-D-glucose 1-phosphate(2-) ⇌ alpha-maltotetraose + phosphate in the intracellular. MNXR39737_i (EC 2.4.1.1), encoded by MetaCyc_GKF4_2245_MONOMER.
- alpha-maltotetraose + alpha-D-glucose 1-phosphate(2-) ⇌ glycogen + phosphate in the intracellular. MNXR37145_i (EC 2.4.1.1), encoded by MetaCyc_GKF4_2245_MONOMER.
- alpha-D-glucose ⇌ glycogen in the intracellular. MNXR61970_i (EC 2.4.1.18), encoded by MetaCyc_GKF4_2669_MONOMER.
- limit dextrin + alpha-D-glucose 1-phosphate(2-) ⇌ glycogen + phosphate in the intracellular. MNXR61973_i (EC 2.4.1.1), encoded by MetaCyc_GKF4_2245_MONOMER.
- H2O + limit dextrin ⇌ alpha-maltotetraose + a debranched limit dextrin in the intracellular. MNXR63884_i (EC 3.2.1.33), encoded by MetaCyc_GKF4_694_MONOMER.
- alpha-D-glucose 1-phosphate(2-) ⇌ a debranched limit dextrin + phosphate in the intracellular. MNXR37839_i (EC 2.4.1.1), encoded by MetaCyc_GKF4_2245_MONOMER.
- alpha-maltotriose + glucan ⇌ D-glucopyranose + glucan in the intracellular. MNXR62592_i (EC 2.4.1.25), encoded by MetaCyc_GKF4_1040_MONOMER.
- H2O + alpha-D-glucose 1-phosphate(2-) ⇌ D-glucopyranose + phosphate in the intracellular. D-Glucose-1-phosphate phosphohydrolase (EC 3.1.3.10), no gene assigned.
- H(+) + UDP + alpha,alpha-trehalose ⇌ D-glucopyranose + UDP-D-glucose(2-) in the intracellular. MNXR63785_i, encoded by MetaCyc_GKF4_825_MONOMER.
- a glucosylated glycogenin + UDP ⇌ a glucosylated glycogenin + UDP-D-glucose(2-) in the intracellular. MNXR63367_i (EC 2.4.1.11), encoded by MetaCyc_GKF4_518_MONOMER.
- cellulose + UDP ⇌ cellulose + UDP-D-glucose(2-) in the intracellular. MNXR61899_i (EC 2.4.1.12), encoded by MetaCyc_GKF4_75_MONOMER.
- cellodextrin ⇌ cellulose + H2O in the intracellular. MNXR49662_i (EC 3.2.1.4), encoded by MetaCyc_GKF4_76_MONOMER.
- alpha,alpha-trehalose + phosphate ⇌ alpha-D-glucose 1-phosphate(2-) + alpha-D-glucose in the intracellular. alpha,alpha-trehalose:phosphate alpha-D-glucosyltransferase (EC 2.4.1.231), encoded by MetaCyc_GKF4_825_MONOMER.
- phosphate + alpha-D-glucose ⇌ alpha-D-glucose 1-phosphate(2-) + alpha-D-glucose in the intracellular. MNXR63885_i (EC 2.4.1.1), encoded by MetaCyc_GKF4_2245_MONOMER.
- H2O + alpha-D-glucose ⇌ alpha-maltohexaose + alpha-D-glucose in the intracellular. MNXR61734_i (EC 3.2.1.1, 3.2.1.98), encoded by MetaCyc_GKF4_826_MONOMER or MetaCyc_GKF4_2463_MONOMER or MetaCyc_GKF4_2468_MONOMER.
- H2O + alpha-D-glucose ⇌ alpha-maltopentaose + alpha-D-glucose in the intracellular. MNXR61869_i (EC 3.2.1.1), encoded by MetaCyc_GKF4_826_MONOMER or MetaCyc_GKF4_2463_MONOMER or MetaCyc_GKF4_2468_MONOMER.
- H2O + alpha-D-glucose ⇌ alpha-D-glucose + alpha-D-glucose in the intracellular. MNXR62020_i (EC 3.2.1.20), encoded by MetaCyc_GKF4_2359_MONOMER.
- H2O + alpha-maltose ⇌ 2 alpha-D-glucose in the intracellular. MNXR14493_i (EC 3.2.1.107, 3.2.1.20, 3.2.1.22, 3.2.1.48, 3.2.1.84), encoded by MetaCyc_GKF4_2359_MONOMER.
- a long-linear glucan + alpha-D-glucose ⇌ a short glucan in the intracellular. MNXR22483_i (EC 2.4.1.25), encoded by MetaCyc_GKF4_1040_MONOMER.
- H2O + a long-linear glucan ⇌ a short glucan in the intracellular. MNXR22480_i (EC 3.2.1.1), encoded by MetaCyc_GKF4_826_MONOMER or MetaCyc_GKF4_2463_MONOMER or MetaCyc_GKF4_2468_MONOMER.
- lichenan + H2O ⇌ a short glucan in the intracellular. MNXR19790_i (EC 3.2.1.73), encoded by MetaCyc_GKF4_3435_MONOMER.
- ADP + alpha-D-glucose ⇌ ADP-D-glucose + alpha-D-glucose in the intracellular. MNXR61972_i (EC 2.4.1.21), encoded by MetaCyc_GKF4_518_MONOMER.
- a long-linear glucan + phosphate ⇌ a long-linear glucan + alpha-D-glucose 1-phosphate(2-) in the intracellular. MNXR37629_i (EC 2.4.1.1), encoded by MetaCyc_GKF4_2245_MONOMER.
- a linear malto-oligosaccharide + phosphate ⇌ a linear malto-oligosaccharide + alpha-D-glucose 1-phosphate(2-) in the intracellular. MNXR37560_i (EC 2.4.1.1), encoded by MetaCyc_GKF4_2245_MONOMER.
- beta-D-glucose 1-phosphate(2-) ⇌ alpha-D-glucose 1-phosphate(2-) in the intracellular. MNXR37313_i, no gene assigned.
- 2 beta-D-glucose ⇌ beta-cellobiose + H2O in the intracellular. cellobiose glucohydrolase (EC 3.2.1.108, 3.2.1.21, 3.2.1.74), encoded by MetaCyc_GKF4_2063_MONOMER or MetaCyc_GKF4_2902_MONOMER.